Pathway: Fatty acid metabolism - Sporomusa sphaeroides
KEGG pathway ssph01212
Organism: Sporomusa sphaeroides (Prokaryotes > Bacteria > other Bacillota > Sporomusa)
The steps and any description are KEGG's general ones. This genome's genes are matched to them by orthology.
Class: Pathway map

## Fatty acid biosynthesis, elongation (module M00083, complete in this genome)
(1) Acetyl-[acyl-carrier protein] + Malonyl-[acyl-carrier protein] => Acetoacetyl-[acp]. Acetyl-[acyl-carrier protein] + Malonyl-[acyl-carrier protein] <=> Acetoacetyl-[acp] + CO2 + Acyl-carrier protein (R04355, EC 2.3.1.179). Catalysed by 3-oxoacyl-[acyl-carrier-protein] synthase II: fabF (SPSPH_016810).
(2) Acetoacetyl-[acp] => (3R)-3-Hydroxybutanoyl-[acyl-carrier protein]. (3R)-3-Hydroxybutanoyl-[acyl-carrier protein] + NADP+ <=> Acetoacetyl-[acp] + NADPH + H+ (R04533, EC 1.1.1.100). Catalysed by 3-oxoacyl-[acyl-carrier protein] reductase: fabG_1 (SPSPH_001590), fabG2 (SPSPH_005640), fabG_2 (SPSPH_016780).
(3) (3R)-3-Hydroxybutanoyl-[acyl-carrier protein] => But-2-enoyl-[acyl-carrier protein]. (3R)-3-Hydroxybutanoyl-[acyl-carrier protein] <=> But-2-enoyl-[acyl-carrier protein] + H2O (R04428, EC 4.2.1.59). Catalysed by 3-hydroxyacyl-[acyl-carrier-protein] dehydratase: fabZ (SPSPH_033360).
(4) But-2-enoyl-[acyl-carrier protein] => Butyryl-[acp]. Butyryl-[acp] + NAD+ <=> But-2-enoyl-[acyl-carrier protein] + NADH + H+ (R04429, EC 1.3.1.9). Catalysed by enoyl-[acyl-carrier protein] reductase II: SPSPH_004040, SPSPH_016760.
(5) Butyryl-[acp] + Malonyl-[acyl-carrier protein] => 3-Oxohexanoyl-[acp]. Butyryl-[acp] + Malonyl-[acyl-carrier protein] <=> 3-Oxohexanoyl-[acp] + CO2 + Acyl-carrier protein (R04952, EC 2.3.1.179). Catalysed by 3-oxoacyl-[acyl-carrier-protein] synthase II: fabF.
(6) 3-Oxohexanoyl-[acp] => (3R)-3-Hydroxyhexanoyl-[acyl-carrier protein]. (3R)-3-Hydroxyhexanoyl-[acyl-carrier protein] + NADP+ <=> 3-Oxohexanoyl-[acp] + NADPH + H+ (R04953, EC 1.1.1.100). Catalysed by 3-oxoacyl-[acyl-carrier protein] reductase: fabG_1, fabG2, fabG_2.
(7) (3R)-3-Hydroxyhexanoyl-[acyl-carrier protein] => trans-Hex-2-enoyl-[acp]. (3R)-3-Hydroxyhexanoyl-[acyl-carrier protein] <=> trans-Hex-2-enoyl-[acp] + H2O (R04954, EC 4.2.1.59). Catalysed by 3-hydroxyacyl-[acyl-carrier-protein] dehydratase: fabZ.
(8) trans-Hex-2-enoyl-[acp] => Hexanoyl-[acp]. Hexanoyl-[acp] + NAD+ <=> trans-Hex-2-enoyl-[acp] + NADH + H+ (R04955, EC 1.3.1.9). Catalysed by enoyl-[acyl-carrier protein] reductase II: SPSPH_004040, SPSPH_016760.
(9) Hexanoyl-[acp] + Malonyl-[acyl-carrier protein] => 3-Oxooctanoyl-[acp]. Hexanoyl-[acp] + Malonyl-[acyl-carrier protein] <=> 3-Oxooctanoyl-[acp] + CO2 + Acyl-carrier protein (R04957, EC 2.3.1.179). Catalysed by 3-oxoacyl-[acyl-carrier-protein] synthase II: fabF.
(10) 3-Oxooctanoyl-[acp] => (3R)-3-Hydroxyoctanoyl-[acyl-carrier protein]. (3R)-3-Hydroxyoctanoyl-[acyl-carrier protein] + NADP+ <=> 3-Oxooctanoyl-[acp] + NADPH + H+ (R04536, EC 1.1.1.100). Catalysed by 3-oxoacyl-[acyl-carrier protein] reductase: fabG_1, fabG2, fabG_2.
(11) (3R)-3-Hydroxyoctanoyl-[acyl-carrier protein] => trans-Oct-2-enoyl-[acp]. (3R)-3-Hydroxyoctanoyl-[acyl-carrier protein] <=> trans-Oct-2-enoyl-[acp] + H2O (R04537, EC 4.2.1.59). Catalysed by 3-hydroxyacyl-[acyl-carrier-protein] dehydratase: fabZ.
(12) trans-Oct-2-enoyl-[acp] => Octanoyl-[acp]. Octanoyl-[acp] + NAD+ <=> trans-Oct-2-enoyl-[acp] + NADH + H+ (R04958, EC 1.3.1.9). Catalysed by enoyl-[acyl-carrier protein] reductase II: SPSPH_004040, SPSPH_016760.
(13) Octanoyl-[acp] + Malonyl-[acyl-carrier protein] => 3-Oxodecanoyl-[acp]. Octanoyl-[acp] + Malonyl-[acyl-carrier protein] <=> 3-Oxodecanoyl-[acp] + CO2 + Acyl-carrier protein (R04960, EC 2.3.1.179). Catalysed by 3-oxoacyl-[acyl-carrier-protein] synthase II: fabF.
(14) 3-Oxodecanoyl-[acp] => (3R)-3-Hydroxydecanoyl-[acyl-carrier protein]. (3R)-3-Hydroxydecanoyl-[acyl-carrier protein] + NADP+ <=> 3-Oxodecanoyl-[acp] + NADPH (R04534, EC 1.1.1.100). Catalysed by 3-oxoacyl-[acyl-carrier protein] reductase: fabG_1, fabG2, fabG_2.
(15) (3R)-3-Hydroxydecanoyl-[acyl-carrier protein] => trans-Dec-2-enoyl-[acp]. (3R)-3-Hydroxydecanoyl-[acyl-carrier protein] <=> trans-Dec-2-enoyl-[acp] + H2O (R04535, EC 4.2.1.59). Catalysed by 3-hydroxyacyl-[acyl-carrier-protein] dehydratase: fabZ.
(16) trans-Dec-2-enoyl-[acp] => Decanoyl-[acp]. Decanoyl-[acp] + NAD+ <=> trans-Dec-2-enoyl-[acp] + NADH + H+ (R04961, EC 1.3.1.9). Catalysed by enoyl-[acyl-carrier protein] reductase II: SPSPH_004040, SPSPH_016760.
(17) Decanoyl-[acp] + Malonyl-[acyl-carrier protein] => 3-Oxododecanoyl-[acp]. Decanoyl-[acp] + Malonyl-[acyl-carrier protein] <=> 3-Oxododecanoyl-[acp] + CO2 + Acyl-carrier protein (R04963, EC 2.3.1.179). Catalysed by 3-oxoacyl-[acyl-carrier-protein] synthase II: fabF.
(18) 3-Oxododecanoyl-[acp] => (3R)-3-Hydroxydodecanoyl-[acyl-carrier protein]. (3R)-3-Hydroxydodecanoyl-[acyl-carrier protein] + NADP+ <=> 3-Oxododecanoyl-[acp] + NADPH + H+ (R04964, EC 1.1.1.100). Catalysed by 3-oxoacyl-[acyl-carrier protein] reductase: fabG_1, fabG2, fabG_2.
(19) (3R)-3-Hydroxydodecanoyl-[acyl-carrier protein] => trans-Dodec-2-enoyl-[acp]. (3R)-3-Hydroxydodecanoyl-[acyl-carrier protein] <=> trans-Dodec-2-enoyl-[acp] + H2O (R04965, EC 4.2.1.59). Catalysed by 3-hydroxyacyl-[acyl-carrier-protein] dehydratase: fabZ.
(20) trans-Dodec-2-enoyl-[acp] => Dodecanoyl-[acyl-carrier protein]. Dodecanoyl-[acyl-carrier protein] + NAD+ <=> trans-Dodec-2-enoyl-[acp] + NADH + H+ (R04724, EC 1.3.1.9). Catalysed by enoyl-[acyl-carrier protein] reductase II: SPSPH_004040, SPSPH_016760.
(21) Dodecanoyl-[acyl-carrier protein] + Malonyl-[acyl-carrier protein] => 3-Oxotetradecanoyl-[acp]. Dodecanoyl-[acyl-carrier protein] + Malonyl-[acyl-carrier protein] <=> 3-Oxotetradecanoyl-[acp] + CO2 + Acyl-carrier protein (R04726, EC 2.3.1.179). Catalysed by 3-oxoacyl-[acyl-carrier-protein] synthase II: fabF.
(22) 3-Oxotetradecanoyl-[acp] => (3R)-3-Hydroxytetradecanoyl-[acyl-carrier protein]. (3R)-3-Hydroxytetradecanoyl-[acyl-carrier protein] + NADP+ <=> 3-Oxotetradecanoyl-[acp] + NADPH + H+ (R04566, EC 1.1.1.100). Catalysed by 3-oxoacyl-[acyl-carrier protein] reductase: fabG_1, fabG2, fabG_2.
(23) (3R)-3-Hydroxytetradecanoyl-[acyl-carrier protein] => trans-Tetradec-2-enoyl-[acp]. (3R)-3-Hydroxytetradecanoyl-[acyl-carrier protein] <=> trans-Tetradec-2-enoyl-[acp] + H2O (R04568, EC 4.2.1.59). Catalysed by 3-hydroxyacyl-[acyl-carrier-protein] dehydratase: fabZ.
(24) trans-Tetradec-2-enoyl-[acp] => Tetradecanoyl-[acp]. Tetradecanoyl-[acp] + NAD+ <=> trans-Tetradec-2-enoyl-[acp] + NADH + H+ (R04966, EC 1.3.1.9). Catalysed by enoyl-[acyl-carrier protein] reductase II: SPSPH_004040, SPSPH_016760.
(25) Tetradecanoyl-[acp] + Malonyl-[acyl-carrier protein] => 3-Oxohexadecanoyl-[acp]. Tetradecanoyl-[acp] + Malonyl-[acyl-carrier protein] <=> 3-Oxohexadecanoyl-[acp] + CO2 + Acyl-carrier protein (R04968, EC 2.3.1.179). Catalysed by 3-oxoacyl-[acyl-carrier-protein] synthase II: fabF.
(26) 3-Oxohexadecanoyl-[acp] => (3R)-3-Hydroxypalmitoyl-[acyl-carrier protein]. (3R)-3-Hydroxypalmitoyl-[acyl-carrier protein] + NADP+ <=> 3-Oxohexadecanoyl-[acp] + NADPH + H+ (R04543, EC 1.1.1.100). Catalysed by 3-oxoacyl-[acyl-carrier protein] reductase: fabG_1, fabG2, fabG_2.
(27) (3R)-3-Hydroxypalmitoyl-[acyl-carrier protein] => trans-Hexadec-2-enoyl-[acp]. (3R)-3-Hydroxypalmitoyl-[acyl-carrier protein] <=> trans-Hexadec-2-enoyl-[acp] + H2O (R04544, EC 4.2.1.59). Catalysed by 3-hydroxyacyl-[acyl-carrier-protein] dehydratase: fabZ.
(28) trans-Hexadec-2-enoyl-[acp] => Hexadecanoyl-[acp]. Hexadecanoyl-[acp] + NAD+ <=> trans-Hexadec-2-enoyl-[acp] + NADH + H+ (R04969, EC 1.3.1.9). Catalysed by enoyl-[acyl-carrier protein] reductase II: SPSPH_004040, SPSPH_016760.

## Fatty acid biosynthesis, initiation (module M00082, partly present)
(1) Acetyl-CoA => Malonyl-CoA. Reaction R00742. No gene is listed for this step.
(2) Malonyl-CoA => Malonyl-[acyl-carrier protein]. Malonyl-CoA + Acyl-carrier protein <=> CoA + Malonyl-[acyl-carrier protein] (R01626, EC 2.3.1.39). Catalysed by [acyl-carrier-protein] S-malonyltransferase: fabD (SPSPH_016770).
(3) From the substrate of step 1: Acetyl-CoA => Acetyl-[acyl-carrier protein]. Reaction R01624. No gene is listed for this step.
(4) Acetyl-[acyl-carrier protein] + Malonyl-[acyl-carrier protein] => Acetoacetyl-[acp]. Reaction R04355 (fabF), as in step 1 of module M00083.
- Alternative to steps 3-4: Acetyl-CoA + Malonyl-[acyl-carrier protein] => Acetoacetyl-[acp]. Acetyl-CoA + Malonyl-[acyl-carrier protein] <=> Acetoacetyl-[acp] + CoA + CO2 (R10707, EC 2.3.1.180). Catalysed by 3-oxoacyl-[acyl-carrier-protein] synthase III: fabHA_1 (SPSPH_000100), fabHA_2 (SPSPH_016750).

## Further reactions
- Hexanoyl-CoA => trans-Hex-2-enoyl-CoA. Hexanoyl-CoA + FAD <=> trans-Hex-2-enoyl-CoA + FADH2 (R04751, EC 1.3.8.1). Catalysed by butyryl-CoA dehydrogenase: bcd (SPSPH_001540), SPSPH_007530, SPSPH_041870.
- 3-Oxohexanoyl-CoA <=> Butanoyl-CoA + Acetyl-CoA. Acetyl-CoA + Butanoyl-CoA <=> CoA + 3-Oxohexanoyl-CoA (R01177, EC 2.3.1.9). Catalysed by acetyl-CoA C-acetyltransferase: thlA_1 (SPSPH_001550), thlA_2 (SPSPH_007500), thlA_3 (SPSPH_041940).
- Butanoyl-CoA <=> Crotonoyl-CoA. Butanoyl-CoA + FAD <=> FADH2 + Crotonoyl-CoA (R01175, EC 1.3.8.1). Catalysed by butyryl-CoA dehydrogenase: bcd, SPSPH_007530, SPSPH_041870.
- Acetoacetyl-CoA <=> Acetyl-CoA. 2 Acetyl-CoA <=> CoA + Acetoacetyl-CoA (R00238, EC 2.3.1.9). Catalysed by acetyl-CoA C-acetyltransferase: thlA_1, thlA_2, thlA_3.
- Hexadecanoic acid => Palmitoyl-CoA. ATP + Hexadecanoic acid + CoA <=> AMP + Palmitoyl-CoA + Diphosphate (R01280, EC 6.2.1.3). Catalysed by long-chain-fatty-acid---CoA ligase: lcfB (SPSPH_012840).
- Hexadecanoyl-[acp] => 3-Oxostearoyl-[acp]. Hexadecanoyl-[acp] + Malonyl-[acyl-carrier protein] <=> 3-Oxostearoyl-[acp] + Acyl-carrier protein + CO2 (R07762, EC 2.3.1.179). Catalysed by 3-oxoacyl-[acyl-carrier-protein] synthase II: fabF.
- 3-Oxostearoyl-[acp] => (3R)-3-Hydroxyoctadecanoyl-[acyl-carrier protein]. 3-Oxostearoyl-[acp] + NADPH + H+ <=> (3R)-3-Hydroxyoctadecanoyl-[acyl-carrier protein] + NADP+ (R07763, EC 1.1.1.100). Catalysed by 3-oxoacyl-[acyl-carrier protein] reductase: fabG_1, fabG2, fabG_2.
- (3R)-3-Hydroxyoctadecanoyl-[acyl-carrier protein] => (2E)-Octadecenoyl-[acp]. (3R)-3-Hydroxyoctadecanoyl-[acyl-carrier protein] <=> (2E)-Octadecenoyl-[acp] + H2O (R07764, EC 2.3.1.-, 4.2.1.-). Catalysed by 3-hydroxyacyl-[acyl-carrier-protein] dehydratase: fabZ.
- (2E)-Octadecenoyl-[acp] => Octadecanoyl-[acyl-carrier protein]. (2E)-Octadecenoyl-[acp] + NADH + H+ <=> Octadecanoyl-[acyl-carrier protein] + NAD+ (R07765, EC 1.3.1.9). Catalysed by enoyl-[acyl-carrier protein] reductase II: SPSPH_004040, SPSPH_016760.

## Modules complete in this genome
- beta-Oxidation, acyl-CoA synthesis (M00086)
- Fatty acid biosynthesis, elongation (M00083)
